MetaCyc:heme b biosynthesis I (aerobic) in an organism or community that the file does not name
Subsystem of Model Exported from COBRA Toolbox (emilpaulitz/PCM), a genome-scale metabolic model of an organism or community that the file does not name. It holds 4 reactions and 7 genes.

1. protoporphyrinogen-IX:oxygen oxidoreductase, EC 1.3.3.4
   3 O2, oxygen + Protoporphyrinogen_IX -> 3 Hydrogen peroxide + Protoporphyrin  (chloroplast)
   Genes: ATTsu_0_4G11850
   Rhea 25576, 25577; KEGG R03222; MetaNetX MNXR195547

2. protoheme ferro-lyase (protoporphyrin-forming), EC 4.98.1.1
   Protoporphyrin + Fe2+ <-> 2 H+, proton + Heme  (chloroplast)
   Genes: At2g30390 or At5g26030
   Rhea 22584, 22585; KEGG R00310; MetaNetX MNXR99471

3. uroporphyrinogen III decarboxylase d0, EC 4.1.1.37
   4 H+, proton + Uroporphyrinogen_III -> 4 CO2, carbon dioxide + Coproporphyrinogen_III  (chloroplast)
   Genes: ATTsu_0_2G39600 or ATTsu_0_3G24050
   Rhea 19865, 19866; KEGG R03197; MetaNetX MNXR105140

4. coproporphyrinogen III oxidase d0, EC 1.3.3.3
   O2, oxygen + 2 H+, proton + Coproporphyrinogen_III -> 2 H2O, water + 2 CO2, carbon dioxide + Protoporphyrinogen_IX  (chloroplast)
   Genes: ATTsu_0_1G12370 or ATTsu_0_4G13480
   Rhea 18257, 18258; KEGG R03220; MetaNetX MNXR96880

Genes: ATTsu_0_4G11850, ATTsu_0_2G39600, ATTsu_0_3G24050, ATTsu_0_1G12370, ATTsu_0_4G13480, At2g30390, At5g26030